AAA027L17Balanced (celawson87/reverseEcology): Purine conversions
Organism: an organism or community that the file does not name
9 reactions and 5 genes.

reaction | equation | compartment | EC | gene rule | PMID
ATP:AMP phosphotransferase | ATP + dAMP <=> ADP + dADP | cytoplasm | 2.7.4.11, 2.7.4.3 | AAA027L17_AnnotatedGenome.CDS.2059 | -
Adenosine ribohydrolase | H2O + Adenosine <=> D-Ribose + Adenine | cytoplasm | 3.2.2.1, 3.2.2.7, 3.2.2.8 | AAA027L17_AnnotatedGenome.CDS.1416 | -
Inosine ribohydrolase | H2O + Inosine <=> D-Ribose + HYXN | cytoplasm | 3.2.2.1, 3.2.2.2, 3.2.2.8 | AAA027L17_AnnotatedGenome.CDS.1416 | -
Guanosine ribohydrolase | H2O + Guanosine <=> D-Ribose + Guanine | cytoplasm | 3.2.2.1, 3.2.2.8 | AAA027L17_AnnotatedGenome.CDS.1416 | -
Xanthosine ribohydrolase | H2O + Xanthosine <=> D-Ribose + XAN | cytoplasm | 3.2.2.1, 3.2.2.8 | AAA027L17_AnnotatedGenome.CDS.1416 | -
IMP:NAD+ oxidoreductase | NAD + H2O + IMP <=> H+ + NADH + XMP | cytoplasm | 1.1.1.205 | AAA027L17_AnnotatedGenome.CDS.1537 or AAA027L17_AnnotatedGenome.CDS.1637 | -
ATP:AMP phosphotransferase | ATP + AMP <=> 2 ADP | cytoplasm | 2.7.4.3 | AAA027L17_AnnotatedGenome.CDS.2059 | -
dGTP triphosphohydrolase | H2O + dGTP <=> H+ + Triphosphate + Deoxyguanosine | cytoplasm | 3.1.5.1 | AAA027L17_AnnotatedGenome.CDS.1178 | -
adenylate kinase (Inorganic triphosphate) | H+ + AMP + Triphosphate <=> PPi + ADP | cytoplasm | 2.7.4.3 | AAA027L17_AnnotatedGenome.CDS.2059 | -

Genes: AAA027L17_AnnotatedGenome.CDS.2059, AAA027L17_AnnotatedGenome.CDS.1416, AAA027L17_AnnotatedGenome.CDS.1537, AAA027L17_AnnotatedGenome.CDS.1637, AAA027L17_AnnotatedGenome.CDS.1178